Folate biosynthesis in an organism or community that the file does not name
Subsystem of TBhypo3180_SEED_model (celawson87/reverseEcology), a genome-scale metabolic model of an organism or community that the file does not name. It holds 10 reactions and 5 genes.
The model file names no subsystems; reactions are grouped by the subsystem or pathway that their identifiers have in BiGG, VMH, KEGG or MetaCyc, so a group may be only a fragment of its pathway.

reaction | equation | compartment | EC | gene rule | PMID
rxn00302_c0: GTP 7,8-8,9-dihydrolase | H2O + GTP → Formamidopyrimidine nucleoside triphosphate | cytosol_0 | 3.5.4.16 | TBhypo3180_CDS_107 | -
rxn03419_c0: Formamidopyrimidine nucleoside triphosphate 7,8-8,9-dihydrolase | H2O + Formamidopyrimidine nucleoside triphosphate ⇌ H+ + 2,5-Diaminopyrimidine nucleoside triphosphate + Formate | cytosol_0 | 3.5.4.16 | TBhypo3180_CDS_107 | -
rxn03421_c0: GTP 7,8-8,9-dihydrolase | 2,5-Diaminopyrimidine nucleoside triphosphate ⇌ 2,5-Diamino-6-(5'-triphosphoryl-3',4'-trihydroxy-2'-oxopentyl)- amino-4-oxopyrimidine | cytosol_0 | 6.-.-.- | TBhypo3180_CDS_107 | -
rxn03174_c0: 2-Amino-4-hydroxy-6-(erythro-1,2,3-trihydroxypropyl) | 2,5-Diamino-6-(5'-triphosphoryl-3',4'-trihydroxy-2'-oxopentyl)- amino-4-oxopyrimidine → H2O + 7,8-Dihydroneopterin 3'-triphosphate | cytosol_0 | 3.5.4.16 | TBhypo3180_CDS_107 | -
rxn02200_c0: 2-Amino-4-hydroxy-6-hydroxymethyl-7,8-dihydropteridine:4- | 6-hydroxymethyl dihydropterin + ABEE ⇌ Dihydropteroate + H2O | cytosol_0 | 2.5.1.15 | TBhypo3180_CDS_106 | -
rxn01603_c0: 7,8-dihydropteroate:L-glutamate ligase (ADP-forming) | Dihydropteroate + ATP + L-Glutamate → H+ + Dihydrofolate + Phosphate + ADP | cytosol_0 | 6.3.2.17 | TBhypo3180_CDS_600 and TBhypo3180_CDS_600 | -
rxn02503_c0: ATP:2-amino-4-hydroxy-6-hydroxymethyl-7,8-dihydropteridine | 6-hydroxymethyl dihydropterin + ATP ⇌ AMP + 2-Amino-4-hydroxy-6-hydroxymethyl-7-8-dihydropteridinediphosphate | cytosol_0 | 2.7.6.3 | TBhypo3180_CDS_103 | -
rxn02201_c0: 2-Amino-4-hydroxy-6-hydroxymethyl-7,8-dihydropteridine- | 2-Amino-4-hydroxy-6-hydroxymethyl-7-8-dihydropteridinediphosphate + ABEE → Dihydropteroate + PPi | cytosol_0 | 2.5.1.15 | TBhypo3180_CDS_106 | -
rxn01257_c0: chorismate:L-glutamine aminotransferase | L-Glutamine + Chorismate ⇌ ADC + L-Glutamate | cytosol_0 | 2.6.1.85 | TBhypo3180_CDS_43 or TBhypo3180_CDS_43 | -
rxn00689_c0: Tetrahydrofolate:L-glutamate gamma-ligase (ADP-forming) | ATP + Tetrahydrofolate + L-Glutamate → H+ + Phosphate + THF-L-glutamate + ADP | cytosol_0 | 6.3.2.17 | TBhypo3180_CDS_600 and TBhypo3180_CDS_600 | -

Genes: TBhypo3180_CDS_107, TBhypo3180_CDS_600, TBhypo3180_CDS_106, TBhypo3180_CDS_103, TBhypo3180_CDS_43